# Nicotinate and nicotinamide metabolism - Enterobacteriaceae endosymbiont of Macroplea mutica
KEGG pathway eem00760
Organism: Enterobacteriaceae endosymbiont of Macroplea mutica (Prokaryotes > Bacteria > Enterobacteria > unclassified Enterobacteriaceae)
Projected from a reference pathway through KEGG orthologs, so not all of it need apply to this organism.
Only part of this genome's gene assignments is listed here.
Class: Metabolism > Metabolism of cofactors and vitamins

[Reactions]
  NAD+ <=> NADP+. NADPH + NAD+ + H+ <=> NADP+ + NADH + H+ (R13176, EC 7.1.1.1). Catalysed by proton-translocating NAD(P)+ transhydrogenase subunit alpha: GJT87_00370; proton-translocating NAD(P)+ transhydrogenase subunit beta: pntB (GJT87_00375).
